One subsystem of AGORA 1.03 Veillonella sp. 3_1_44, a genome-scale metabolic model of Veillonella sp. 3_1_44: 22 reactions and 14 genes.

- chorismate + L-glutamine -> 4-amino-4-deoxychorismate + L-glutamate(1-) in the cytosol. 4-amino-4-deoxychorismate synthase (EC 2.6.1.85), encoded by 457416.3.peg.1382.
- ATP + Dihydropteroate + L-glutamate(1-) -> ADP + 7,8-Dihydrofolate + H+ + phosphate in the cytosol. dihydrofolate synthase (EC 6.3.2.12, 6.3.2.17), encoded by 457416.3.peg.645.
- 7,8-Dihydrofolate + NADP+ <-> Folate + NADPH in the cytosol. dihydrofolate reductase, encoded by 457416.3.peg.1253.
- 7,8-Dihydrofolate + H+ + NADPH <-> NADP+ + 5,6,7,8-Tetrahydrofolate in the cytosol. Dihydrofolate Reductase (EC 1.5.1.3), encoded by 457416.3.peg.1253.
- ATP + L-glutamate(1-) + 5,6,7,8-Tetrahydrofolate -> ADP + H+ + phosphate + Tetrahydrofolyl-[Glu](2) in the cytosol. TetrahydrofolateL-glutamate gamma-ligase (ADP-forming) (EC 6.3.2.17), encoded by 457416.3.peg.645.
- ATP + Formate + 5,6,7,8-Tetrahydrofolate -> 10-Formyltetrahydrofolate + ADP + phosphate in the cytosol. Formate-Tetrahydrofolate Ligase, encoded by 457416.3.peg.683.
- 10-Formyltetrahydrofolate + ATP + 4 L-glutamate(1-) -> 10-formyltetrahydrofolate-[Glu](5) + ADP + 3 H2O + H+ + phosphate in the cytosol. Folylpolyglutamate Synthetase (10Fthf), encoded by 457416.3.peg.645.
- H2O + 5,10-Methenyltetrahydrofolate <-> 10-Formyltetrahydrofolate + H+ in the cytosol. Methenyltetrahydrofolate Cyclohydrolase (EC 1.5.1.15, 3.5.4.9), encoded by 457416.3.peg.1129 or 457416.3.peg.683.
- meso-2,6-Diaminoheptanedioate + H2O + NADP+ <-> H+ + L-2-Amino-6-oxopimelate + NADPH + Ammonium in the cytosol. Meso-diaminopimelate D-dehydrogenase, encoded by 457416.3.peg.1555.
- Dihydroneopterin -> 2-Amino-4-hydroxy-6-hydroxymethyl-7,8-dihydropteridine + glycolaldehyde in the cytosol. dihydroneopterin aldolase, encoded by 457416.3.peg.1845.
- 2-Amino-4-hydroxy-6-hydroxymethyl-7,8-dihydropteridine + 4-Aminobenzoate -> Dihydropteroate + H2O in the cytosol. dihydropteroate synthase, encoded by 457416.3.peg.1846.
- 2-Amino-4-hydroxy-6-hydroxymethyl-7,8-dihydropteridine + ATP -> 2-Amino-4-hydroxy-6-hydroxymethyl-7,8-dihydropteridine diphosphate + AMP + H+ in the cytosol. 2-amino-4-hydroxy-6-hydroxymethyldihydropteridine diphosphokinase, encoded by 457416.3.peg.1844.
- 2-Amino-4-hydroxy-6-hydroxymethyl-7,8-dihydropteridine diphosphate + 4-Aminobenzoate -> Dihydropteroate + Diphosphate in the cytosol. dihydropteroate synthase (EC 2.5.1.15), encoded by 457416.3.peg.1846.
- 5-Formiminotetrahydrofolate + 2 H+ <-> 5,10-Methenyltetrahydrofolate + Ammonium in the cytosol. Formiminotetrahydrofolate Cyclodeaminase (Ec 4.3.1.4), encoded by 457416.3.peg.682.
- 5,10-Methylenetetrahydrofolate + NADP+ <-> 5,10-Methenyltetrahydrofolate + NADPH in the cytosol. Methylenetetrahydrofolate Dehydrogenase (NADP) (EC 1.5.1.5), encoded by 457416.3.peg.1129.
- 5-formyltetrahydrofolate(2-) + ATP -> ADP + 5,10-Methenyltetrahydrofolate + phosphate in the cytosol. 5-Formethyltetrahydrofolate Cyclo-Ligase (EC 6.3.3.2), encoded by 457416.3.peg.1744.
- 5-Methyltetrahydrofolate + NADP+ <-> 2 H+ + 5,10-Methylenetetrahydrofolate + NADPH in the cytosol. methylenetetrahydrofolate reductase NADPH2, encoded by 457416.3.peg.816.
- 5-Methyltetrahydrofolate + NAD+ <-> 2 H+ + 5,10-Methylenetetrahydrofolate + NADH in the cytosol. 5-Methyltetrahydrofolate:NAD+ Oxidoreductase / Ec:1.5.1.20, encoded by 457416.3.peg.816.
- GTP + H2O -> Formamidopyrimidine nucleoside triphosphate in the cytosol. GTP 7, 8-8, 9-Dihydrolase (EC 3.5.4.16), encoded by 457416.3.peg.1847 or 457416.3.peg.586.
- Formamidopyrimidine nucleoside triphosphate + H2O -> 2,5-Diaminopyrimidine nucleoside triphosphate + Formate + H+ in the cytosol. Formamidopyrimidine Nucleoside Triphosphate 7, 8-8, 9-Dihydrolase (EC 3.5.4.16), encoded by 457416.3.peg.1847 or 457416.3.peg.586.
- 2,5-Diaminopyrimidine nucleoside triphosphate -> 2,5-Diamino-6-(5-triphosphoryl-3,4-trihydroxy-2-oxopentyl)- amino-4-oxopyrimidine in the cytosol. GTP 7, 8-8, 9-Dihydrolase (EC 3.5.4.16), encoded by 457416.3.peg.1847 or 457416.3.peg.586.
- 7,8-dihydroneopterin 3-triphosphate(4-) + H2O -> 2,5-Diamino-6-(5-triphosphoryl-3,4-trihydroxy-2-oxopentyl)- amino-4-oxopyrimidine in the cytosol. 2-Amino-4-Hydroxy-6- (Erythro-1, 2, 3-Trihydroxypropyl) Dihydropteridine Triphosphate 7, 8-8, 9-Dihydrolase (EC 3.5.4.16), encoded by 457416.3.peg.1847 or 457416.3.peg.586.

Genes: 457416.3.peg.1382, 457416.3.peg.1555, 457416.3.peg.1253, 457416.3.peg.645, 457416.3.peg.1845, 457416.3.peg.1846, 457416.3.peg.682, 457416.3.peg.1744, 457416.3.peg.683, 457416.3.peg.1844, 457416.3.peg.816, 457416.3.peg.1129, 457416.3.peg.1847, 457416.3.peg.586

Subsystem: Folate metabolism